Cardiolipin Biosynthesis CL(20:2(11Z,14Z)/18:1(9Z)/18:4(6Z,9Z,12Z,15Z)/18:2(9Z,12Z)) (SMP0240584)

Organism: Homo sapiens
Category: Metabolite Pathway / Metabolic

Reactions among these elements
1. Dihydroxyacetone phosphate + NADH => Glycerol 3-phosphate + NAD; catalyst: Glycerol-3-phosphate dehydrogenase [NAD(+)], cytoplasmic (GPD1)
2. Eicosadienoyl-CoA + Glycerol 3-phosphate => Coenzyme A + LysoPA(20:2(11Z,14Z)/0:0); catalyst: Glycerol-3-phosphate acyltransferase (GPAM)

Proteins
Glycerol-3-phosphate dehydrogenase [NAD(+)], cytoplasmic (GPD1, P21695); 1-Acyl-sn-glycerol-3-phosphate acyltransferase epsilon (AGPAT5, Q9NUQ2); Phosphatidate cytidylyltransferase 2 (CDS2, O95674); CDP-diacylglycerol--glycerol-3-phosphate 3-phosphatidyltransferase, mitochondrial (PGS1, Q32NB8); Phosphatidylglycerophosphatase and protein-tyrosine phosphatase 1 (PTPMT1, Q8WUK0); Cardiolipin synthase (CRLS1, Q9UJA2); Glycerol-3-phosphate acyltransferase

Genes in the diagram
GPAM

Metabolites
Coenzyme A; Cytidine monophosphate; Cytidine triphosphate; Dihydroxyacetone phosphate; Eicosadienoyl-CoA; Glycerol 3-phosphate; Hydrogen Ion; LysoPA(20:2(11Z,14Z)/0:0); NAD; NADH; Oleoyl-CoA; PA(20:2(11Z,14Z)/18:1(9Z)); PG(16:0/16:0); Phosphate; Pyrophosphate; Water

Summary
Cardiolipin (CL) is an important component of the inner mitochondrial membrane where it constitutes about 20% of the total lipid composition. It is essential for the optimal function of numerous enzymes that are involved in mitochondrial energy metabolism (Wikipedia). Cardiolipin biosynthesis occurs mainly in the mitochondria, but there also exists an alternative synthesis route for CDP-diacylglycerol that takes place in the endoplasmic reticulum. This second route may supplement this pathway. All membrane-localized enzymes are coloured dark green in the image. First, dihydroxyacetone phosphate (or glycerone phosphate) from glycolysis is used by the cytosolic enzyme glycerol-3-phosphate dehydrogenase [NAD(+)] to synthesize sn-glycerol 3-phosphate. Second, the mitochondrial outer membrane enzyme glycerol-3-phosphate acyltransferase esterifies an acyl-group to the sn-1 position of sn-glycerol 3-phosphate to form 1-acyl-sn-glycerol 3-phosphate (lysophosphatidic acid or LPA). Third, the enzyme 1-acyl-sn-glycerol-3-phosphate acyltransferase converts LPA into phosphatidic acid (PA or 1,2-diacyl-sn-glycerol 3-phosphate) by esterifying an acyl-group to the sn-2 position of the glycerol backbone. PA is then transferred to the inner mitochondrial membrane to continue cardiolipin synthesis. Fourth, magnesium-dependent phosphatidate cytidylyltransferase catalyzes the conversion of PA into CDP-diacylglycerol. Fifth, CDP-diacylglycerol--glycerol-3-phosphate 3-phosphatidyltransferase synthesizes phosphatidylglycerophosphate (PGP). Sixth, phosphatidylglycerophosphatase and protein-tyrosine phosphatase dephosphorylates PGP to form phosphatidylglycerol (PG). Last, cardiolipin synthase catalyzes the synthesis of cardiolipin by transferring a phosphatidyl group from a second CDP-diacylglycerol to PG. It requires a divalent metal cation cofactor.

References
PMID 16678169, PMID 21173190, PMID 22409430, PMID 18238778, PMID 16460752, PMID 24549054, PMID 7772607, PMID 14702039, PMID 17974005